One subsystem of Model Exported from COBRA Toolbox (emilpaulitz/PCM), a genome-scale metabolic model of an organism or community that the file does not name: 6 reactions and 2 genes.

1. ent-copalyl-diphosphate lyase, EC 5.5.1.13
   3 H+, proton + Geranylgeranyl_diphosphate + 28.708 prot_Q38802 => ent-Copalyl diphosphate  (chloroplast)
   Genes: At4g02780
   Note: Imported from aragem model, gpr from Uniprot

2. ent-copalyl-diphosphate diphosphate-lyase, EC 4.2.3.19
   ent-Copalyl diphosphate + 1140.23 prot_Q9SAK2 => Diphosphate, Pyrophosphate + 3 H+, proton + ent-Kaurene  (chloroplast)
   Genes: At1g79460
   Note: Imported from aragem model, gpr from Uniprot

3. 9alpha-copalyl-diphosphate lyase (decyclizing), EC 5.5.1.14
   3 H+, proton + Geranylgeranyl_diphosphate + 0.446751 prot_standard => 9alpha-Copalyl diphosphate  (chloroplast)
   Note: Imported from aragem model, gpr from Uniprot

4. 9alpha-copalyl-diphosphate diphosphate-lyase (9beta-pimara-7,15-diene-forming), EC 4.2.3.35
   9alpha-Copalyl diphosphate + 0.446751 prot_standard => Diphosphate, Pyrophosphate + 3 H+, proton + 9beta-Pimara-7,15-diene  (chloroplast)
   Note: Imported from aragem model, gpr from Uniprot

5. ent-copalyl-diphosphate diphosphate-lyase [ent-sandaracopimara-8(14),15-diene-forming], EC 4.2.3.29
   ent-Copalyl diphosphate + 0.446751 prot_standard => Diphosphate, Pyrophosphate + 3 H+, proton + (+)-Sandaracopimaradiene  (chloroplast)
   Note: Imported from aragem model, gpr from Uniprot

6. ent-copalyl-diphosphate diphosphate-lyase (cyclizing, ent-isokaurene-forming), EC 4.2.3.103
   ent-Copalyl diphosphate + 0.446751 prot_standard => Diphosphate, Pyrophosphate + 3 H+, proton + ent-Isokaurene  (chloroplast)
   Note: Imported from aragem model, gpr from Uniprot

Subsystem: Diterpenoid biosynthesis